Reactions with no subsystem in an organism or community that the file does not name (part 4 of 4)
Subsystem of iWV1213_M (Fxe/biomodels), a genome-scale metabolic model of an organism or community that the file does not name. It holds 1095 reactions and 1133 genes.

815. r449
   ATP + L-leucine + transfer RNA -> AMP + L-leucyl-tRNA(Leu) + diphosphate  (cytoplasm)
   Genes: 153122 or 114500

816. r573
   H2O + 5-hydroxyisourate -> allantoin + CO2  (extracellular)
   Genes: 31495

817. r571
   H2O + oxygen + urate -> hydrogen peroxide + 5-hydroxyisourate  (peroxisome)
   Genes: 155098

818. r708
   cycloeucalenol -> obtusifoliol  (cytoplasm)

819. r709
   3 NADPH + 3 oxygen + obtusifoliol -> 4alpha-methyl-5alpha-ergosta-8,14,24(28)-trien-3beta-ol + formate + 4 H2O + 3 NADP(+)  (cytoplasm)
   Genes: 110910 or 168498

820. r756
   3(3-sn-phosphatidyl)-sn-glycerol 1-phosphate used for cardiolipin biosynthesis + H2O -> phosphatidylglycerol + phosphate  (cytoplasm)
   Genes: 105979

821. r754
   Cdp-diacylglycerol used for cardiolipin + sn-glycerol 3-phosphate -> 3(3-sn-phosphatidyl)-sn-glycerol 1-phosphate used for cardiolipin biosynthesis + CMP  (extracellular)
   Genes: 149507

822. r755
   Cdp-diacylglycerol used for cardiolipin + sn-glycerol 3-phosphate -> 3(3-sn-phosphatidyl)-sn-glycerol 1-phosphate used for cardiolipin biosynthesis + CMP  (mitochondrion)
   Genes: 149507

823. r753
   CTP + 1,2-diacylglycerol 3-phosphate -> Cdp-diacylglycerol used for cardiolipin + diphosphate  (periplasm)
   Genes: 36597 or 82376 or 135985

824. r757
   Cdp-diacylglycerol used for cardiolipin + phosphatidylglycerol -> cardiolipin + CMP  (periplasm)
   Genes: 161540

825. r1004
   butyryl-CoA + oxygen -> (S)-3-hydroxybutanoyl-CoA + hydrogen peroxide  (periplasm)
   Genes: 45445

826. r414
   (R)-2,3-dihydroxy-3-methylbutanoate -> 2-keto-3-methyl-valerate  (cytoplasm)
   Genes: 29874

827. r66
   isocitrate -> glyoxylate + succinate  (peroxisome)
   Genes: 139916 or 109398

828. r160
   H2O + lactose -> D-galactose + alpha-D-glucose  (periplasm)
   Genes: 143537

829. r6
   ATP + alpha-D-glucose -> ADP + alpha-D-glucose 6-phosphate  (periplasm)
   Genes: 153099

830. r873
   ATP + oleic acid + CoA -> AMP + oleoyl-CoA + diphosphate  (periplasm)
   Genes: 115038

831. r872
   ATP + oleic acid + CoA -> AMP + oleoyl-CoA + diphosphate  (mitochondrion)
   Genes: 163725 or 111525 or 187057

832. r879
   ATP + octadecatrienoic acid + CoA -> AMP + octadecatrienoyl-CoA + diphosphate  (periplasm)
   Genes: 115038

833. r878
   ATP + octadecatrienoic acid + CoA -> AMP + octadecatrienoyl-CoA + diphosphate  (mitochondrion)
   Genes: 163725 or 111525 or 187057

834. r1079
   uroporphyrinogen III -> 4 CO2 + coproporphyrinogen III  (mitochondrion)
   Genes: 156801

835. r971
   decanoyl-CoA + oxygen -> trans-dec-2-enoyl-CoA + hydrogen peroxide  (periplasm)
   Genes: 45445

836. r1073
   2 5-aminolevulinate -> H2O + porphobilinogen  (cytoplasm)
   Genes: 154876 or 155129

837. r1075
   H2O + 4 porphobilinogen -> hydroxymethylbilane + 4 NH3  (cytoplasm)
   Genes: 190363 or 144593

838. r1077
   hydroxymethylbilane -> H2O + uroporphyrinogen III  (cytoplasm)
   Genes: 155261

839. r1078
   uroporphyrinogen III -> 4 CO2 + coproporphyrinogen III  (cytoplasm)
   Genes: 156801

840. r1080
   coproporphyrinogen III + oxygen -> 2 CO2 + 2 H2O + Protoporphyrinogen-IX  (cytoplasm)
   Genes: 75718 or 153764 or 115852 or 159765

841. r1072
   H2O + oxygen + pyridoxal <-> hydrogen peroxide + NH3 + pyridoxamine  (cytoplasm)
   Genes: 184476

842. r1066
   ATP + pyridoxamine -> ADP + pyridoxamine 5'-phosphate  (cytoplasm)
   Genes: 111181

843. r1070
   H2O + oxygen + pyridoxamine 5'-phosphate -> hydrogen peroxide + NH3 + pyridoxal 5'-phosphate  (cytoplasm)
   Genes: 184476

844. r239
   dolichyl diphosphate + H2O -> dolichyl phosphate + phosphate  (cytoplasm)
   Genes: 137310 or 155674

845. r231
   2 GDP-mannose + D-Man-alpha-(1->3)-[D-Man-alpha-(1->6)]-D-Man-beta-(1->4)-D-GlcNAc-beta-(1->4)-D-GlcNAc-diphosphodolichol <-> 2 GDP + D-Man-alpha-(1->2)-D-Man-alpha-(1->2)-D-Man-alpha-(1->3)-[D-Man-alpha-(1->6)]-D-Man-beta-(1->4)-D-GlcNAc-beta-(1->4)-D-GlcNAc-diphosphodolichol  (periplasm)
   Genes: 31617

846. r233
   dolichyl beta-D-mannosyl phosphate + D-Man-alpha-(1->2)-D-Man-alpha-(1->2)-D-Man-alpha-(1->3)-[D-Man-alpha-(1->6)]-D-Man-beta-(1->4)-D-GlcNAc-beta-(1->4)-D-GlcNAc-diphosphodolichol <-> dolichyl phosphate + D-Man-alpha-(1->2)-D-Man-alpha-(1->2)-D-Man-alpha-(1->3)-[D-Man-alpha-(1->6)]-D-Man-beta-(1->4)-D-GlcNAc-beta-(1->4)-D-GlcNAc-diphosphodolichol  (periplasm)
   Genes: 141572

847. r238
   dolichyl phosphate + UDP-glucose -> dolichyl beta-D-glucosyl phosphate + UDP  (periplasm)
   Genes: 180798

848. r235
   dolichyl beta-D-glucosyl phosphate + D-Glc-alpha-(1->3)-D-Man-alpha-(1->2)-D-Man-alpha-(1->2)-D-Man-alpha-(1->3)-[D-Man-alpha-(1->2)-D-Man-alpha-(1->3)-[D-Man-alpha-(1->2)-D-Man-alpha-(1->6)]-D-Man-alpha-(1->6)]-D-Man-beta-(1->4)-D-GlcNAc-beta-(1->4)-D-GlcNAc-diphosphodolichol <-> dolichyl phosphate + D-Glc-alpha-(1->3)-D-Glc-alpha-(1->3)-D-Man-alpha-(1->2)-D-Man-alpha-(1->2)-D-Man-alpha-(1->3)-[D-Man-alpha-(1->2)-D-Man-alpha-(1->3)-D-Man-alpha-(1->2)-D-Man-alpha-(1->6)]-D-Man-alpha-(1->6)]-D-Man-beta-(1->4)-D-GlcNAc-beta-(1->4)-D-GlcNAc-diphosphodolichol  (periplasm)
   Genes: 187164

849. r234
   dolichyl beta-D-glucosyl phosphate + D-Man-alpha-(1->2)-D-Man-alpha-(1->2)-D-Man-alpha-(1->3)-[D-Man-alpha-(1->6)]-D-Man-beta-(1->4)-D-GlcNAc-beta-(1->4)-D-GlcNAc-diphosphodolichol <-> dolichyl phosphate + D-Glc-alpha-(1->3)-D-Man-alpha-(1->2)-D-Man-alpha-(1->2)-D-Man-alpha-(1->3)-[D-Man-alpha-(1->2)-D-Man-alpha-(1->3)-[D-Man-alpha-(1->2)-D-Man-alpha-(1->6)]-D-Man-alpha-(1->6)]-D-Man-beta-(1->4)-D-GlcNAc-beta-(1->4)-D-GlcNAc-diphosphodolichol  (periplasm)

850. r237
   dolichyl diphosphooligosaccharide + nan <-> dolichyl phosphate + a glycoprotein with the oligosaccharide chain attached by N-beta-D-glycosyl linkage to a protein L-asparagine  (periplasm)

851. r236
   dolichyl beta-D-glucosyl phosphate + D-Glc-alpha-(1->3)-D-Glc-alpha-(1->3)-D-Man-alpha-(1->2)-D-Man-alpha-(1->2)-D-Man-alpha-(1->3)-[D-Man-alpha-(1->2)-D-Man-alpha-(1->3)-D-Man-alpha-(1->2)-D-Man-alpha-(1->6)]-D-Man-alpha-(1->6)]-D-Man-beta-(1->4)-D-GlcNAc-beta-(1->4)-D-GlcNAc-diphosphodolichol <-> dolichyl phosphate + D-Glc-alpha-(1->2)-D-Glc-alpha-(1->3)-D-Glc-alpha-(1->3)-D-Man-alpha-(1->2)-D-Man-alpha-(1->2)-D-Man-alpha-(1->3)-[D-Man-alpha-(1->2)-D-Man-alpha-(1->3)-[D-Man-alpha-(1->2)-D-Man-alpha-(1->6)]-D-Man-alpha-(1->6)]-D-Man-beta-(1->4)-D-GlcNAc-beta-(1->4)-D-GlcNAc-diphosphodolichol  (periplasm)

852. r94
   H2O + UDP-D-glucuronate -> beta-D-glucosiduronic acids + UDP  (periplasm)
   Genes: 90185 or 107535 or 76685 or 157276

853. r95
   2-deoxy-D-gluconic acid + NAD(+) <-> 3-dehydro-2-deoxy-D-gluconate + NADH  (extracellular)
   Genes: 47303

854. r92
   H2O + UDP-D-glucuronate -> beta-D-glucosiduronic acids + UDP  (mitochondrion)
   Genes: 157276 or 156043 or 154815 or 155879

855. r598
   cytidine + GTP -> CMP + GDP  (periplasm)
   Genes: 105638

856. r599
   cytidine + GTP -> CMP + GDP  (mitochondrion)
   Genes: 105638

857. r72
   H2O + (R)-S-lactoylglutathione -> (R)-lactate + glutathione  (extracellular)
   Genes: 157494 or 151406

858. r74
   acetate + ATP + CoA -> acetyl-CoA + AMP + diphosphate  (peroxisome)
   Genes: 74789

859. r77
   acetaldehyde + H2O + NAD(+) <-> acetate + NADH  (extracellular)
   Genes: 151279

860. r317
   L-arginine + ATP + transfer RNA -> L-arginyl-tRNA(Arg) + AMP + diphosphate  (mitochondrion)
   Genes: 107686 or 74669

861. r244
   ATP + H2O -> ADP + phosphate  (mitochondrion)
   Genes: 152392

862. r242
   diphosphate -> 2 phosphate  (cytoplasm)
   Genes: 106515 or 164214 or 190555 or 155320

863. r243
   ATP + H2O -> ADP + phosphate  (cytoplasm)
   Genes: 154518 or 51513 or 151329 or 152336 or 148102 or 179665 or 32382

864. r466
   ATP + L-lysine + transfer RNA -> AMP + L-lysyl-tRNA(Lys) + diphosphate  (cytoplasm)
   Genes: 142881 or 107357

865. r707
   24-Methylene-cycloartenol + 3 NADPH + 3 oxygen -> cycloeucalenol + 3 NADP(+)  (periplasm)
   Genes: 155061 or 143868

866. r146
   ATP + D-mannose -> ADP + D-mannose 6-phosphate  (periplasm)
   Genes: 153099

867. r792
   acetyl-CoA + 1-alkyl-sn-glycero-3-phosphocholine -> CoA + 2-acetyl-1-alkyl-sn-glycero-3-phosphocholine  (periplasm)
   Genes: 155815

868. r797
   acyl-carrier protein + malonyl-CoA -> CoA + malonyl-[acp]  (mitochondrion)
   Genes: 155850

869. r140
   GTP + D-mannose 1-phosphate -> GDP-mannose + diphosphate  (mitochondrion)
   Genes: 175614

870. r668
   ATP + dCMP <-> ADP + dCDP  (mitochondrion)
   Genes: 160137

871. r636
   ATP + dCDP <-> ADP + dCTP  (mitochondrion)
   Genes: 147857

872. r1035
   7,8-dihydroneopterin -> 2-amino-6-(hydroxymethyl)-7,8-dihydropteridin-4-ol + glycoaldehyde  (cytoplasm)
   Genes: 186910

873. r1034
   2-amino-6-(hydroxymethyl)-7,8-dihydropteridin-4-ol + ATP -> (2-amino-4-hydroxy-7,8-dihydropteridin-6-yl)methyl trihydrogen diphosphate + AMP  (cytoplasm)
   Genes: 186910

874. r1024
   (2-amino-4-hydroxy-7,8-dihydropteridin-6-yl)methyl trihydrogen diphosphate + 4-aminobenzoate -> dihydropteroate + diphosphate  (cytoplasm)
   Genes: 186910

875. r1025
   2-amino-6-(hydroxymethyl)-7,8-dihydropteridin-4-ol + 4-aminobenzoate -> dihydropteroate  (cytoplasm)
   Genes: 186910

876. r933
   H2O + leukotriene A4 -> leukotriene B4  (cytoplasm)
   Genes: 154307 or 180194

877. r524
   3-acylpyruvate + H2O -> fumarate + pyruvate  (mitochondrion)
   Genes: 104098

878. r290
   H2O + 2-oxoglutaramate -> 2-oxoglutarate + NH3  (cytoplasm)

879. r39
   ATP + D-gluconate -> ADP + 6-phospho-D-gluconate  (cytoplasm)
   Genes: 155465

880. r196
   ATP + D-glucosamine -> ADP + D-glucosamine 6-phosphate  (periplasm)
   Genes: 153099

881. r204
   1,3-beta-D-glucan -> alpha-D-glucose  (extracellular)
   Genes: 128967

882. r563
   AMP + H2O -> IMP + NH3  (cytoplasm)
   Genes: 173785 or 139349

883. r565
   H2O + 3',5'-cyclic GMP -> GMP  (periplasm)
   Genes: 137572 or 104316 or 118892 or 136316

884. r564
   H2O + 3',5'-cyclic GMP -> GMP  (cytoplasm)
   Genes: 105088 or 140733 or 104316 or 162082 or 191379

885. r366
   L-threonine -> acetaldehyde + glycine  (mitochondrion)
   Genes: 112612 or 155528 or 26924

886. r363
   L-aspartate 4-semialdehyde + NADPH -> L-homoserine + NADP(+)  (mitochondrion)
   Genes: 187071

887. r429
   H2O + Methacrylyl CoA -> (S)-3-hydroxy-isobutyryl-CoA  (cytoplasm)
   Genes: 156794

888. r582
   ATP + sulfate -> 5'-adenylyl sulfate + diphosphate  (mitochondrion)
   Genes: 104093

889. r580
   H2O + XTP -> diphosphate + xanthosine 5'-phosphate  (cytoplasm)
   Genes: 186198

890. r109
   crotonoyl-CoA + H2O <-> (R)-3-hydroxybutanoyl-CoA  (mitochondrion)

891. r101
   ATP + CoA + propionate -> AMP + diphosphate + propionyl-CoA  (cytoplasm)
   Genes: 135024

892. r105
   S-adenosyl-L-methionine -> 5'-S-methyl-5'-thioadenosine + 1-aminocyclopropanecarboxylate  (periplasm)
   Genes: 94652

893. r735
   H2O + ceramide phosphocholines -> ceramides + choline phosphate  (extracellular)
   Genes: 160014 or 128183

894. r752
   ceramides + H2O -> carboxylate + Sphingosine  (extracellular)
   Genes: 110036

895. r736
   H2O + ceramide phosphocholines -> ceramides + choline phosphate  (cytoplasm)
   Genes: 160014 or 128183

896. r737
   ceramides + UDP-glucose -> Glucosyl-ceramide + UDP  (periplasm)
   Genes: 107727

897. r638
   ATP + dTDP <-> ADP + dTTP  (mitochondrion)
   Genes: 147857

898. r733
   dihydroceramides -> phytoceramides  (cytoplasm)
   Genes: 75416 or 120511 or 184186

899. r634
   ATP + dUDP <-> ADP + dUTP  (mitochondrion)
   Genes: 147857

900. r606
   dUTP + H2O -> dUMP + diphosphate  (mitochondrion)
   Genes: 160585

901. r632
   ATP + dGDP <-> ADP + dGTP  (mitochondrion)
   Genes: 147857

902. r546
   ATP -> diphosphate + 3',5'-cyclic AMP  (cytoplasm)
   Genes: 126456 or 126447 or 157562

903. r566
   H2O + 3',5'-cyclic AMP -> AMP  (cytoplasm)
   Genes: 105088 or 140733 or 104316 or 162082 or 191379

904. r183
   H2O + maltotriose -> alpha-D-glucose + maltose  (extracellular)
   Genes: 43667

905. r156
   H2O + maltose -> 2 alpha-D-glucose  (extracellular)
   Genes: 108925 or 43667

906. r182
   maltotetraose + phosphate -> alpha-D-glucose 1-phosphate + maltotriose  (cytoplasm)
   Genes: 152756 or 173013

907. r184
   H2O + maltotriose -> alpha-D-glucose + maltose  (cytoplasm)
   Genes: 85502 or 108925

908. r155
   H2O + maltose -> 2 alpha-D-glucose  (cytoplasm)
   Genes: 85502 or 108925

909. r741
   ATP + phytosphingosine -> ADP + phytosphingosine 1-phosphate  (cytoplasm)
   Genes: 156522 or 162465

910. r740
   ATP + sphinganine -> ADP + sphinganine 1-phosphate  (mitochondrion)
   Genes: 162465

911. r745
   sphinganine 1-phosphate -> hexadecanal + ethanolamine phosphate  (mitochondrion)
   Genes: 115958

912. r743
   ATP + Sphingosine <-> ADP + sphingosine 1-phosphate  (cytoplasm)
   Genes: 156522 or 162465

913. r742
   ATP + phytosphingosine -> ADP + phytosphingosine 1-phosphate  (mitochondrion)
   Genes: 162465

914. r746
   phytosphingosine 1-phosphate -> hexadecanal + ethanolamine phosphate  (mitochondrion)
   Genes: 115958

915. r744
   ATP + Sphingosine <-> ADP + sphingosine 1-phosphate  (mitochondrion)
   Genes: 162465

916. r747
   phytosphingosine 1-phosphate -> phosphate + phytosphingosine  (periplasm)
   Genes: 12518

917. r738
   NADPH + oxygen + phytosphingosine -> Delta8-phytosphingenine + 2 H2O + NADP(+)  (periplasm)
   Genes: 105367

918. r749
   sphingosine 1-phosphate -> phosphate + Sphingosine  (periplasm)
   Genes: 12518

919. r748
   sphinganine 1-phosphate -> phosphate + sphinganine  (periplasm)
   Genes: 12518

920. r732
   sphinganine -> phytosphingosine  (periplasm)
   Genes: 75416 or 120511 or 184186

921. r731
   acyl CoAs + sphinganine -> dihydroceramides + CoA  (periplasm)
   Genes: 44243 or 22221 or 139146 or 155430

922. r734
   dihydroceramides + H2O -> carboxylate + sphinganine  (periplasm)
   Genes: 50803

923. r568
   5-deoxy-D-ribofuranos-5-yl-ADP + H2O -> AMP + D-ribose 5-phosphate  (cytoplasm)

924. r959
   lauroyl-CoA + oxygen -> trans-dodec-2-enoyl-CoA + hydrogen peroxide  (periplasm)
   Genes: 45445

925. r1142
   ATP + lipoic acid -> lipoyl-AMP + diphosphate  (cytoplasm)
   Genes: 90905

926. r1143
   apoprotein + lipoyl-AMP -> AMP + protein N6-(lipoyl)lysine  (cytoplasm)
   Genes: 90905

927. r381
   L-threonine -> NH3 + 2-oxobutanoate  (mitochondrion)
   Genes: 155970

928. r585
   ADP + ATP -> P1,P4-bis(5'-adenosyl) tetraphosphate + phosphate  (cytoplasm)
   Genes: 86804

929. r586
   P1,P4-bis(5'-adenosyl) tetraphosphate + H2O -> AMP + ATP  (cytoplasm)

930. r848
   ATP + palmitate + CoA -> AMP + palmitoyl-CoA + diphosphate  (mitochondrion)
   Genes: 163725 or 111525 or 187057

931. r1099
   3-methyl-6-methoxy-2-octaprenyl-1,4-benzoquinone + oxygen -> 3-demethylubiquinone-8  (mitochondrion)
   Genes: 157063

932. r1101
   3-demethylubiquinone-8 + S-adenosyl-L-methionine -> ubiquinone + S-adenosyl-L-homocysteine  (mitochondrion)
   Genes: 150969

933. r849
   ATP + palmitate + CoA -> AMP + palmitoyl-CoA + diphosphate  (periplasm)
   Genes: 115038

934. r861
   palmitoyl-CoA + NADH + oxygen -> hexadecenoyl-CoA + 2 H2O + NAD(+)  (periplasm)
   Genes: 156614 or 186878

935. r937
   palmitoyl-CoA + oxygen -> trans-hexadec-2-enoyl-CoA + hydrogen peroxide  (periplasm)
   Genes: 45445

936. r727
   palmitoyl-CoA + L-serine -> CO2 + CoA + 3-dehydrosphinganine  (periplasm)
   Genes: 142178

937. r1067
   ATP + pyridoxal -> ADP + pyridoxal 5'-phosphate  (cytoplasm)
   Genes: 111181

938. r321
   L-ornithine <-> NH3 + L-proline  (mitochondrion)
   Genes: 139984

939. r319
   ATP + L-proline + transfer RNA -> AMP + L-prolyl-tRNA(Pro) + diphosphate  (mitochondrion)
   Genes: 32820

940. r328
   L-serine -> NH3 + pyruvate  (mitochondrion)
   Genes: 154258 or 157757

941. r769
   phosphatidylethanolamines + S-adenosyl-L-methionine -> phosphatidyl-N-methylethanolamines + S-adenosyl-L-homocysteine  (periplasm)
   Genes: 127137

942. r788
   phosphatidyl-N-methylethanolamines + S-adenosyl-L-methionine -> phosphatidyl-N-dimethylethanolamine + S-adenosyl-L-homocysteine  (periplasm)
   Genes: 154748

943. r789
   phosphatidyl-N-dimethylethanolamine + S-adenosyl-L-methionine -> phosphatidylcholines + S-adenosyl-L-homocysteine  (periplasm)
   Genes: 154748

944. r43
   citrate <-> cis-aconitate + H2O  (cytoplasm)
   Genes: 153298 or 187156 or 151455 or 152093

945. r45
   cis-aconitate + H2O -> isocitrate  (cytoplasm)
   Genes: 153298 or 187156 or 151455 or 152093

946. r993
   hexanoyl-CoA + oxygen -> trans-hex-2-enoyl-CoA + hydrogen peroxide  (periplasm)
   Genes: 45445

947. r180
   phosphate + starch -> alpha-D-glucose 1-phosphate + limited dextrin-[glycogen phosphorylase]  (extracellular)
   Genes: 161951

948. r394
   L-arginine + NADPH + oxygen -> L-citrulline + NADP(+) + nitric oxide  (peroxisome)

949. r1038
   2-dehydropantoate + NADPH -> NADP(+) + (R)-pantoate  (cytoplasm)
   Genes: 107746 or 157406

950. r1132
   5-oxo-L-proline + ATP + 2 H2O -> ADP + L-glutamate + phosphate  (cytoplasm)
   Genes: 147587

951. r778
   H2O + Lysophosphatidylethanolamine -> carboxylate + Glycerophosphoethanolamine  (periplasm)
   Genes: 143436

952. r750
   phytoceramides + H2O -> carboxylate + phytosphingosine  (extracellular)
   Genes: 110036

953. r770
   phospholipid olefinic fatty acid + S-adenosyl-L-methionine -> phospholipid methylene fatty acid + S-adenosyl-L-homocysteine  (periplasm)
   Genes: 154748

954. r751
   dihydroceramides + H2O -> carboxylate + sphinganine  (extracellular)
   Genes: 110036

955. r776
   H2O + lysophosphatidylcholine -> carboxylate + Glycerophosphocholine  (periplasm)
   Genes: 143436

956. r785
   phosphatidylethanolamines + L-serine -> ethanolamine + phosphatidylserine  (periplasm)
   Genes: 137553

957. r784
   CDP-diacylglycerols + L-serine <-> CMP + phosphatidylserine  (periplasm)
   Genes: 157294

958. r786
   ATP + ethanolamine -> ADP + ethanolamine phosphate  (cytoplasm)
   Genes: 76828

959. r781
   H2O + phosphatidylcholines -> choline + phosphatidate  (mitochondrion)
   Genes: 134906 or 150547

960. r782
   CTP + phosphatidate <-> CDP-diacylglycerols + diphosphate  (periplasm)
   Genes: 36597 or 82376 or 135985

961. r213
   CDP-diacylglycerols + myo-inositol -> CMP + 1-phosphatidyl-1D-myo-inositols  (periplasm)
   Genes: 111753

962. r241
   1-phosphatidyl-1D-myo-inositols + UDP-N-acetyl-D-glucosamine <-> 6-(N-acetyl-alpha-D-glucosaminyl)-1-phosphatidyl-1D-myo-inositol + UDP  (periplasm)
   Genes: 151396 or 160852

963. r219
   ATP + 1-phosphatidyl-1D-myo-inositols -> ADP + 1-phosphatidyl-1D-myo-inositol 4-phosphates  (periplasm)
   Genes: 46186 or 177820

964. r172
   starch -> alpha-D-glucose  (periplasm)
   Genes: 151062 or 156167

965. r173
   starch -> alpha-D-glucose  (extracellular)
   Genes: 156167

966. r176
   ADP-glucose -> ADP + glycogenin  (mitochondrion)
   Genes: 113879 or 116253

967. r601
   ATP + uridine -> ADP + UMP  (periplasm)
   Genes: 105638

968. r602
   ATP + uridine -> ADP + UMP  (mitochondrion)
   Genes: 105638

969. r603
   cytidine + H2O -> NH3 + uridine  (extracellular)
   Genes: 155479

970. r1115
   pimelate + ATP + CoA -> AMP + pimeloyl-CoA + diphosphate  (cytoplasm)

971. r438
   H2O + trans2-methyl-but-2-enoyl coA -> 2-methyl-2-hydroxybutyryl-CoA  (mitochondrion)
   Genes: 104805 or 43302

972. r154
   H2O + alpha,alpha-trehalose -> 2 D-glucose  (extracellular)
   Genes: 157070

973. r199
   UDP-N-acetyl-D-glucosamine -> chitin + UDP  (extracellular)
   Genes: 40786 or 119058

974. r189
   chitin + H2O -> chitobiose  (extracellular)
   Genes: 130546 or 121587 or 76555 or 38698 or 40585 or 165846 or 109857 or 147080 or 153793 or 119251 or 140055

975. r186
   chitobiose + H2O -> N-acetyl-D-glucosamine  (extracellular)
   Genes: 117999

976. r201
   chitin + H2O -> acetate + chitosan  (extracellular)
   Genes: 156744 or 104376 or 88516 or 155735 or 136560 or 108697 or 156362 or 156314 or 156315 or 155947 or 140466 or 122340 or 155780 or 155566 or 155048 or 156062 or 135734 or 72854 or 155630 or 156524 or 155262

977. r202
   chitosan -> Glucosaminide  (extracellular)
   Genes: 81074

978. r192
   chitin + H2O -> N-acetyl-D-glucosamine  (extracellular)
   Genes: 130546 or 121587 or 76555 or 38698 or 40585 or 165846 or 109857 or 147080 or 153793 or 119251

979. r670
   ATP + CMP <-> ADP + CDP  (mitochondrion)
   Genes: 160137

980. r644
   ATP + CDP <-> ADP + CTP  (mitochondrion)
   Genes: 147857

981. r673
   GDP + H2O -> GMP + phosphate  (cytoplasm)
   Genes: 42393 or 147463

982. r674
   ATP + 2 H2O -> AMP + 2 phosphate  (cytoplasm)
   Genes: 127721

983. r678
   ATP + (R)-mevalonate -> ADP + (R)-5-phosphomevalonate  (cytoplasm)
   Genes: 144744

984. r151
   alpha-D-galactosyl-(1->3)-1D-myo-inositol + raffinose -> myo-inositol + stachyose  (extracellular)
   Genes: 159286

985. r225
   myo-inositol + oxygen -> D-glucuronate + H2O  (extracellular)
   Genes: 171785

986. r1020
   7,8-dihydroneopterin 3'-triphosphate -> 3 phosphate + 6-pyruvoyl-5,6,7,8-tetrahydropterin  (mitochondrion)
   Genes: 159861

987. r495
   3-dehydroshikimate + NADPH -> NADP(+) + shikimate  (mitochondrion)
   Genes: 187193 or 143490

988. r529
   N1-acetylspermidine + oxygen -> 3-aminopropanal + N-acetylputrescine + hydrogen peroxide  (cytoplasm)
   Genes: 147173 or 174374

989. r261
   2 ferricytochrome b5 + NADH -> 2 ferrocytochrome b5 + NAD(+)  (cytoplasm)
   Genes: 137247 or 121232 or 134758 or 156279 or 156238

990. r1096
   6-hydroxy-2-octaprenylphenol + S-adenosyl-L-methionine -> 6-methoxy-2-octaprenylphenol + S-adenosyl-L-homocysteine  (mitochondrion)
   Genes: 150969

991. r1097
   6-methoxy-2-octaprenylphenol + oxygen -> 6-methoxy-2-octaprenyl-1,4-benzoquinone  (mitochondrion)
   Genes: 138187

992. r1094
   4-hydroxy-3-octaprenylbenzoate -> 2-octaprenylphenol + CO2  (cytoplasm)

993. r1095
   2-octaprenylphenol + oxygen -> 6-hydroxy-2-octaprenylphenol  (cytoplasm)

994. r1092
   ATP + cobinamide <-> adenosylcobinamide + 3 phosphate  (cytoplasm)
   Genes: 141306

995. r210
   L-gulono-1,4-lactone + oxygen -> hydrogen peroxide + L-xylo-hex-2-ulono-1,4-lactone  (mitochondrion)
   Genes: 155837

996. r211
   L-xylo-hex-2-ulono-1,4-lactone -> L-ascorbate  (mitochondrion)
   Genes: 155837

997. r208
   4 L-ascorbate + oxygen -> 2 H2O + 4 monodehydroascorbate  (mitochondrion)
   Genes: 164292

998. r496
   ATP + shikimate -> ADP + shikimate 3-phosphate  (cytoplasm)
   Genes: 187193 or 143490

999. r358
   ATP + glycerate <-> 3-phospho-D-glycerate + ADP  (mitochondrion)
   Genes: 154937

1000. r350
   2-oxoglutarate + gamma-aminobutyrate -> L-glutamate + succinate semialdehyde  (peroxisome)
   Genes: 140479

1001. r432
   H2O + (S)-3-hydroxy-isobutyryl-CoA -> CoA + (S)-3-hydroxy-isobutyrate  (periplasm)
   Genes: 151919

1002. r430
   H2O + Methacrylyl CoA -> (S)-3-hydroxy-isobutyryl-CoA  (mitochondrion)
   Genes: 104805 or 43302

1003. r431
   H2O + (S)-3-hydroxy-isobutyryl-CoA -> CoA + (S)-3-hydroxy-isobutyrate  (mitochondrion)
   Genes: 108869

1004. r437
   H2O + trans2-methyl-but-2-enoyl coA -> 2-methyl-2-hydroxybutyryl-CoA  (cytoplasm)
   Genes: 156794

1005. r136
   L-fuculose 1-phosphate -> (R)-lactaldehyde + glycerone phosphate  (mitochondrion)
   Genes: 151812

1006. r137
   D-mannose 1-phosphate <-> D-mannose 6-phosphate  (cytoplasm)
   Genes: 154675 or 176147 or 154976 or 31540

1007. r135
   L-fuculose 1-phosphate -> (R)-lactaldehyde + glycerone phosphate  (cytoplasm)
   Genes: 151812

1008. r132
   ATP + D-fructose -> ADP + D-fructose 6-phosphate  (periplasm)
   Genes: 153099

1009. r138
   D-mannose 1-phosphate <-> D-mannose 6-phosphate  (mitochondrion)
   Genes: 155478

1010. r139
   GTP + D-mannose 1-phosphate -> GDP-mannose + diphosphate  (cytoplasm)
   Genes: 175614 or 155835 or 156918 or 171756

1011. r141
   GDP-mannose -> GDP-4-dehydro-6-deoxy-D-mannose + H2O  (cytoplasm)
   Genes: 141270 or 34756

1012. r142
   GDP-4-dehydro-6-deoxy-D-mannose + NADPH -> GDP-L-fucose + NADP(+)  (cytoplasm)
   Genes: 157100

1013. r169
   GDP-mannose -> mannan  (cytoplasm)
   Genes: 189922

1014. r170
   mannan -> D-mannose  (cytoplasm)
   Genes: 142223 or 118863 or 149517 or 106177 or 80654 or 117726 or 86670

1015. r145
   ATP + D-mannose -> ADP + D-mannose 6-phosphate  (cytoplasm)
   Genes: 147817 or 150013 or 140988 or 187228 or 145185 or 190995 or 142800 or 166544 or 36356

1016. r508
   L-kynurenine + NADPH + oxygen -> H2O + 3-hydroxykynurenine + NADP(+)  (mitochondrion)
   Genes: 41627

1017. r648
   ATP + IDP <-> ADP + ITP  (mitochondrion)
   Genes: 147857

1018. r724
   ATP + glycerol -> ADP + sn-glycerol 3-phosphate  (periplasm)
   Genes: 151651

1019. r722
   ATP + glycerone -> ADP + glycerone phosphate  (cytoplasm)
   Genes: 138847

1020. r641
   ATP + UDP <-> ADP + UTP  (cytoplasm)
   Genes: 135927 or 156087 or 17522 or 156883 or 18067

1021. r681
   (R)-mevalonate + UTP -> (R)-5-phosphomevalonate + UDP  (cytoplasm)
   Genes: 144744

1022. r642
   ATP + UDP <-> ADP + UTP  (mitochondrion)
   Genes: 147857

1023. r645
   ATP + GDP <-> ADP + GTP  (cytoplasm)
   Genes: 135927 or 156087 or 17522 or 156883 or 18067

1024. r646
   ATP + GDP <-> ADP + GTP  (mitochondrion)
   Genes: 147857

1025. r647
   ATP + IDP <-> ADP + ITP  (cytoplasm)
   Genes: 135927 or 156087 or 17522 or 156883 or 18067

1026. r576
   H2O + ITP -> IMP + diphosphate  (cytoplasm)
   Genes: 186198

1027. r610
   dCMP + H2O -> dUMP + NH3  (cytoplasm)
   Genes: 157427

1028. r499
   5-O-(1-carboxyvinyl)-3-phosphoshikimate -> chorismate + phosphate  (mitochondrion)
   Genes: 144710

1029. r501
   chorismate + L-glutamine -> anthranilate + L-glutamate + pyruvate  (mitochondrion)
   Genes: 21697

1030. r525
   2 hydrogen peroxide -> 2 H2O + oxygen  (peroxisome)
   Genes: 105209 or 110016 or 113167

1031. r1084
   protoheme -> heme O  (periplasm)
   Genes: 138540

1032. r1085
   heme O -> heme A  (periplasm)
   Genes: 150244

1033. r528
   2-oxoadipate -> CO2 + glutaryl-CoA  (mitochondrion)
   Genes: 152550

1034. r1006
   FAD + glutaryl-CoA -> trans-but-2-enoyl-CoA + CO2 + FADH2  (mitochondrion)
   Genes: 49181

1035. r38
   ATP + D-ribose -> ADP + D-ribose 5-phosphate  (cytoplasm)
   Genes: 163511

1036. r195
   ATP + D-glucosamine -> ADP + D-glucosamine 6-phosphate  (cytoplasm)
   Genes: 147817 or 150013 or 140988 or 187228 or 145185 or 190995 or 142800 or 166544 or 36356 or 173434

1037. r913
   3-hydroxypalmitoyl-CoA <-> trans-hexadec-2-enoyl-CoA  (cytoplasm)
   Genes: 104805 or 43302 or 86687

1038. r870
   ATP + hexadecenoate + CoA -> AMP + hexadecenoyl-CoA + diphosphate  (periplasm)
   Genes: 115038

1039. r1053
   ATP + thiamin -> AMP + thiamin diphosphate  (cytoplasm)
   Genes: 22420 or 110210

1040. r1051
   ATP + thiamin -> ADP + thiamin monophosphate  (cytoplasm)

1041. r875
   ATP + linoleate + CoA -> AMP + linolenoyl-CoA + diphosphate  (mitochondrion)
   Genes: 163725 or 111525 or 187057

1042. r477
   S-methyl-5-thio-D-ribulose 1-phosphate -> H2O + 5-(methylthio)-2,3-dioxopentyl phosphate  (mitochondrion)
   Genes: 152206

1043. r257
   sulfite + 3 NADPH -> 3 H2O + H2S + 3 NADP(+)  (mitochondrion)
   Genes: 155309

1044. r332
   O-acetyl-L-serine + H2S -> acetate + L-cysteine  (mitochondrion)
   Genes: 93496

1045. r281
   L-cysteine + cysteine-[enzyme] -> L-alanine + S-sulfanylcysteine-[enzyme]  (mitochondrion)
   Genes: 157012

1046. r206
   pectate -> D-galacturonate  (extracellular)
   Genes: 181379

1047. r545
   ATP -> diphosphate + 3',5'-cyclic AMP  (periplasm)
   Genes: 81312 or 112917

1048. r567
   H2O + 3',5'-cyclic AMP -> AMP  (periplasm)
   Genes: 137572 or 104316 or 118892 or 136316

1049. r982
   octanoyl-CoA + oxygen -> trans-oct-2-enoyl-CoA + hydrogen peroxide  (periplasm)
   Genes: 45445

1050. r268
   allantoin <-> allantoate  (cytoplasm)
   Genes: 184131 or 154607

1051. r1089
   NAD(+) + precorrins -> NADH + sirohydrochlorin  (extracellular)
   Genes: 155921

1052. r1090
   sirohydrochlorin -> siroheme  (extracellular)
   Genes: 155921

1053. r209
   4 L-ascorbate + oxygen -> 2 H2O + 4 monodehydroascorbate  (extracellular)
   Genes: 142925

1054. r263
   nitrate + NADH -> H2O + nitrite + NAD(+)  (cytoplasm)

1055. r262
   nitrite + 3 NADPH -> H2O + 3 NADP(+) + ammonium hydroxide  (cytoplasm)
   Genes: 73657

1056. r265
   H2O + NH3 <-> ammonium hydroxide  (cytoplasm)

1057. r260
   ADP [cytoplasm] + ATP [mitochondrion] + H2O [mitochondrion] + H(+) [cytoplasm] + phosphate [cytoplasm] -> ADP [mitochondrion] + ATP [cytoplasm] + H2O [cytoplasm] + H(+) [mitochondrion] + phosphate [mitochondrion]
   Genes: 155355

1058. r266
   cyanate + H2O -> carbamate  (cytoplasm)
   Genes: 150848

1059. r267
   carbamate -> CO2 + NH3  (cytoplasm)

1060. r264
   2 2-nitropropane + oxygen -> 2 acetone + 2 nitrite  (mitochondrion)
   Genes: 104629 or 109057 or 86845

1061. r1044
   pantetheine 4'-phosphate + ATP -> dephospho-CoA + diphosphate  (mitochondrion)

1062. r446
   ATP + L-isoleucine + transfer RNA -> AMP + L-isoleucyl-tRNA(Ile) + diphosphate  (cytoplasm)
   Genes: 188886

1063. r447
   ATP + L-isoleucine + transfer RNA -> AMP + L-isoleucyl-tRNA(Ile) + diphosphate  (mitochondrion)
   Genes: 154049

1064. r765
   ATP + diglycerides -> ADP + phosphatidate  (mitochondrion)
   Genes: 162465

1065. r221
   ATP + 1-phosphatidyl-1D-myo-inositol 4-phosphates -> ADP + 1-phosphatidyl-1D-myo-inositol 4,5-bisphosphates  (mitochondrion)
   Genes: 127738 or 127848

1066. r1041
   ATP + (R)-pantothenate -> (R)-4'-phosphopantothenate + ADP  (cytoplasm)
   Genes: 137477 or 157349

1067. r1071
   H2O + oxygen + pyridoxal <-> hydrogen peroxide + NH3 + pyridoxine  (cytoplasm)
   Genes: 184476

1068. r1068
   ATP + pyridoxine -> ADP + pyridoxine-phosphate  (cytoplasm)
   Genes: 111181

1069. r1069
   H2O + oxygen + pyridoxine-phosphate -> hydrogen peroxide + NH3 + pyridoxal 5'-phosphate  (cytoplasm)
   Genes: 184476

1070. r168
   1,4-beta-D-glucan -> beta-D-glucose  (cytoplasm)
   Genes: 153684 or 33615 or 142575 or 38405

1071. r165
   UDP-glucose -> 1,3-beta-D-glucan + UDP  (periplasm)
   Genes: 135619 or 152798 or 153484

1072. r167
   cellobiose -> beta-D-glucose  (cytoplasm)
   Genes: 153684 or 33615 or 142575 or 38405

1073. r166
   cellulose -> 1,4-beta-D-glucan + cellobiose  (extracellular)
   Genes: 104610 or 114542 or 153977 or 156165 or 134035 or 148187 or 108819 or 150820 or 155404 or 85659 or 76500 or 154711 or 154804

1074. r1125
   L-cysteate -> CO2 + taurine  (cytoplasm)
   Genes: 154273 or 180763

1075. r1104
   GTP -> 2,5-diamino-6-hydroxy-4-(5'-phosphoribosylamino)-pyrimidine + formate + diphosphate  (cytoplasm)
   Genes: 139088

1076. r1105
   2,5-diamino-6-hydroxy-4-(5'-phosphoribosylamino)-pyrimidine -> 5-amino-6-(5-phosphoribosylamino)uracil + NH3  (cytoplasm)

1077. r1107
   5-amino-6-(5-phosphoribosylamino)uracil + NADPH -> 5-amino-6-(5'-phosphoribitylamino)uracil + NADP(+)  (cytoplasm)
   Genes: 180688

1078. r1108
   5-amino-6-(5'-phosphoribitylamino)uracil + H2O -> 5-amino-6-ribityluracil + phosphate  (cytoplasm)

1079. r613
   cytosine + H2O -> NH3 + uracil  (cytoplasm)
   Genes: 109390

1080. r612
   2 ATP + L-glutamine + HCO3 -> 2 ADP + carbamoyl phosphate + L-glutamate + phosphate  (extracellular)
   Genes: 155828

1081. r710
   4alpha-methyl-5alpha-ergosta-8,14,24(28)-trien-3beta-ol + NADPH -> Methylfecosterol + NADP(+)  (periplasm)
   Genes: 157229 or 88953

1082. r711
   Methylfecosterol -> 24-Methylene-lophenol  (periplasm)
   Genes: 17136

1083. r1121
   dethiobiotin + 2 S-adenosyl-L-methionine + sulfur -> biotin + 2 deoxyadenosine + 2 L-methionine  (mitochondrion)
   Genes: 155891

1084. r491
   ATP + L-methionine + transfer RNA -> AMP + L-methionyl-tRNA(Met) + diphosphate  (mitochondrion)
   Genes: 151179

1085. r1030
   10-formyltetrahydrofolate + H2O + L-methionyl-tRNA(Met) -> N-formylmethionyl-tRNA(fMet) + tetrahydrofolate  (mitochondrion)
   Genes: 184127

1086. r689
   NADPH + oxygen + squalene -> NADP(+) + (S)-2,3-epoxysqualene  (periplasm)
   Genes: 157062

1087. r680
   GTP + (R)-mevalonate -> GDP + (R)-5-phosphomevalonate  (cytoplasm)
   Genes: 144744

1088. r487
   L-cystathionine -> L-cysteine + NH3 + 2-oxobutanoate  (mitochondrion)
   Genes: 29818

1089. r480
   H2O + L-cystathionine -> L-homocysteine + NH3 + pyruvate  (mitochondrion)
   Genes: 183941

1090. r374
   L-homocysteine + L-serine -> L-cystathionine  (mitochondrion)
   Genes: 186686

1091. r630
   dAMP + dATP <-> 2 dADP  (mitochondrion)
   Genes: 185659 or 110388

1092. r640
   ATP + dADP <-> ADP + dATP  (mitochondrion)
   Genes: 147857

1093. r584
   H2O + 3'-phospho-5'-adenylyl sulfate -> 3'-phospho-adenylate + sulfate  (cytoplasm)
   Genes: 12464 or 149590 or 140569

1094. r581
   ATP + sulfate -> 5'-adenylyl sulfate + diphosphate  (cytoplasm)
   Genes: 104093

1095. r583
   5'-adenylyl sulfate + ATP -> ADP + 3'-phospho-5'-adenylyl sulfate  (cytoplasm)
   Genes: 179363